Nucleotide Salvage Pathway in Saccharomyces cerevisiae S288C
Subsystem of iMM904 (cselig/COBRApy_tools), a genome-scale metabolic model of Saccharomyces cerevisiae S288C. It holds 83 reactions and 30 genes.

1. adenylate kinase, EC 2.7.4.3
   AMP + ATP ⇌ 2 ADP  (cytosol)
   Genes: ADK1 [YDR226W]

2. adenylate kinase mitochondrial, EC 2.7.4.3
   AMP + ATP ⇌ 2 ADP  (mitochondria)
   Genes: ADK2 [YER170W]

3. adentylate kinase GTP, EC 2.7.4.10, 2.7.4.4
   AMP + GTP ⇌ ADP + GDP  (cytosol)
   Genes: ADK1 [YDR226W]

4. adentylate kinase GTP, EC 2.7.4.10, 2.7.4.4
   AMP + GTP ⇌ ADP + GDP  (mitochondria)
   Genes: ADK2 [YER170W]

5. adentylate kinase ITP mitochondrial, EC 2.7.4.3
   AMP + ITP ⇌ ADP + IDP  (mitochondria)
   Genes: ADK2 [YER170W]

6. AMP nucleosidase, EC 3.2.2.4
   AMP + H2O → Adenine + alpha D Ribose 5 phosphate  (cytosol)
   Genes: AMD1 [YML035C] or YBR284W or YJL070C

7. adenine deaminase, EC 3.5.4.2
   Adenine + H + H2O → Hypoxanthine + Ammonium  (cytosol)
   Genes: AAH1 [YNL141W]

8. hypoxanthine phosphoribosyltransferase Hypoxanthine, EC 2.4.2.8
   Hypoxanthine + 5 Phospho alpha D ribose 1 diphosphate → IMP + Diphosphate  (cytosol)
   Genes: HPT1 [YDR399W]

9. 5 nucleotidase IMP, EC 3.1.3.5
   H2O + IMP → Inosine + Phosphate  (cytosol)
   Genes: ISN1 [YOR155C]

10. insosine kinase, EC 2.7.1.73
   ATP + Inosine → ADP + H + IMP  (cytosol)

11. purine nucleoside phosphorylase Inosine, EC 2.4.2.1
   Inosine + Phosphate ⇌ Hypoxanthine + alpha D Ribose 1 phosphate  (cytosol)
   Genes: PNP1 [YLR209C]

12. purine nucleoside phosphorylase Deoxyinosine, EC 2.4.2.1
   Deoxyinosine + Phosphate ⇌ 2 Deoxy D ribose 1 phosphate + Hypoxanthine  (cytosol)
   Genes: PNP1 [YLR209C]

13. purine nucleoside phosphorylase Deoxyadenosine, EC 2.4.2.1
   Deoxyadenosine + Phosphate ⇌ 2 Deoxy D ribose 1 phosphate + Adenine  (cytosol)
   Genes: PNP1 [YLR209C]

14. purine nucleoside phosphorylase Deoxyguanosine, EC 2.4.2.1
   Deoxyguanosine + Phosphate ⇌ 2 Deoxy D ribose 1 phosphate + Guanine  (cytosol)
   Genes: PNP1 [YLR209C]

15. guanine deaminase, EC 3.5.4.3
   Guanine + H + H2O → Ammonium + Xanthine  (cytosol)
   Genes: GUD1 [YDL238C]

16. purine nucleoside phosphorylase Xanthosine, EC 2.4.2.1
   Phosphate + Xanthosine ⇌ alpha D Ribose 1 phosphate + Xanthine  (cytosol)
   Genes: PNP1 [YLR209C]

17. purine nucleoside phosphorylase Adenosine, EC 2.4.2.1
   Adenosine + Phosphate ⇌ Adenine + alpha D Ribose 1 phosphate  (cytosol)
   Genes: PNP1 [YLR209C]

18. adenine phosphoribosyltransferase, EC 2.4.2.7
   Adenine + 5 Phospho alpha D ribose 1 diphosphate → AMP + Diphosphate  (cytosol)
   Genes: APT1 [YML022W] or APT2 [YDR441C]

19. purine nucleoside phosphorylase Guanosine, EC 2.4.2.1
   Guanosine + Phosphate ⇌ Guanine + alpha D Ribose 1 phosphate  (cytosol)
   Genes: PNP1 [YLR209C]

20. guanine phosphoribosyltransferase, EC 2.4.2.8
   Guanine + 5 Phospho alpha D ribose 1 diphosphate → GMP + Diphosphate  (cytosol)
   Genes: HPT1 [YDR399W]

21. 5 nucleotidase GMP, EC 3.1.3.5
   GMP + H2O → Guanosine + Phosphate  (cytosol)

22. gnnuc, EC 3.2.2.1, 3.2.2.8
   Guanosine + H2O → Guanine + D Ribose  (cytosol)
   Genes: URH1 [YDR400W]

23. guanosine kinase, EC 2.7.1.73
   ATP + Guanosine → ADP + GMP + H  (cytosol)

24. pyrimidine nucleoside phosphorylase uracil, EC 2.4.2.2
   Phosphate + Uridine ⇌ alpha D Ribose 1 phosphate + Uracil  (cytosol)

25. xanthine phosphoribosyltransferase, EC 2.4.2.22
   5 Phospho alpha D ribose 1 diphosphate + Xanthine → Diphosphate + Xanthosine 5 phosphate  (cytosol)
   Genes: XPT1 [YJR133W]

26. 5 nucleotidase XMP, EC 3.1.3.5
   H2O + Xanthosine 5 phosphate → Phosphate + Xanthosine  (cytosol)

27. ATP diphosphohydrolase, EC 3.6.1.5
   ATP + 2 H2O → AMP + 2 H + 2 Phosphate  (cytosol)
   Genes: YND1 [YER005W]

28. ATP maintenance requirement, EC 3.6.1.15, 3.6.1.3, 3.6.1.5
   ATP + H2O → ADP + H + Phosphate  (cytosol)

29. CMP nucleosidase, EC 3.2.2.10
   CMP + H2O → Cytosine + alpha D Ribose 5 phosphate  (cytosol)

30. cytidylate kinase CMP, EC 2.7.4.14
   ATP + CMP ⇌ ADP + CDP  (cytosol)

31. nucleoside diphosphate kinase ATPCDP, EC 2.7.4.6
   ATP + CDP ⇌ ADP + CTP  (cytosol)
   Genes: YNK1 [YKL067W]

32. ribonucleoside triphosphate reductase CTP, EC 1.17.4.2
   CTP + Reduced thioredoxin → dCTP + H2O + Oxidized thioredoxin  (cytosol)
   Genes: TRX2 [YGR209C] or TRX1 [YLR043C]

33. dCTP deaminase, EC 3.5.4.13
   dCTP + H + H2O → dUTP + Ammonium  (cytosol)
   Genes: DCD1 [YHR144C]

34. nucleoside diphosphate kinase ATPdUDP, EC 2.7.4.6
   ATP + dUDP ⇌ ADP + dUTP  (cytosol)
   Genes: YNK1 [YKL067W]

35. nucleoside diphosphate kinase ATPdCDP, EC 2.7.4.6
   ATP + dCDP ⇌ ADP + dCTP  (cytosol)
   Genes: YNK1 [YKL067W]

36. ribonucleoside diphosphate reductase CDP, EC 1.17.4.1
   CDP + Reduced thioredoxin → dCDP + H2O + Oxidized thioredoxin  (cytosol)
   Genes: ((RNR1 [YER070W] and RNR2 [YJL026W]) and TRX1 [YLR043C]) or ((RNR1 [YER070W] and RNR2 [YJL026W]) and TRX2 [YGR209C])

37. cytidylate kinase dCMP, EC 2.7.4.14
   ATP + dCMP ⇌ ADP + dCDP  (cytosol)

38. deoxyadenylate kinase, EC 2.7.4.11
   ATP + dAMP ⇌ ADP + dADP  (cytosol)

39. nucleoside diphosphate kinase ATPdADP, EC 2.7.4.6
   ATP + dADP ⇌ ADP + dATP  (cytosol)
   Genes: YNK1 [YKL067W]

40. dTMP kinase, EC 2.7.4.9
   ATP + dTMP ⇌ ADP + dTDP  (cytosol)
   Genes: CDC8 [YJR057W]

41. nucleoside diphosphate kinase ATPdTDP, EC 2.7.4.6
   ATP + dTDP ⇌ ADP + dTTP  (cytosol)
   Genes: YNK1 [YKL067W]

42. GTP diphosphohydrolase, EC 3.6.1.5
   GTP + 2 H2O → GMP + 2 H + 2 Phosphate  (cytosol)
   Genes: YND1 [YER005W]

43. nucleoside diphosphatase ADP, EC 3.6.1.6
   ADP + H2O → AMP + H + Phosphate  (cytosol)
   Genes: YND1 [YER005W]

44. nucleoside diphosphatase GDP, EC 3.6.1.6
   GDP + H2O → GMP + H + Phosphate  (cytosol)
   Genes: YND1 [YER005W]

45. nucleoside diphosphatase GDP Golgi, EC 3.6.1.6
   GDP + H2O → GMP + H + Phosphate  (Golgi_Apparatus)
   Genes: GDA1 [YEL042W]

46. nucleoside diphosphatase UDP, EC 3.6.1.6
   H2O + UDP → H + Phosphate + UMP  (cytosol)
   Genes: YND1 [YER005W]

47. 5 nucleotidase UMP, EC 3.1.3.5
   H2O + UMP → Phosphate + Uridine  (cytosol)
   Genes: SDT1 [YGL224C]

48. UMP kinase, EC 2.7.4.14
   ATP + UMP ⇌ ADP + UDP  (cytosol)
   Genes: URA6 [YKL024C]

49. nucleoside diphosphate kinase ATPGDP, EC 2.7.4.6
   ATP + GDP ⇌ ADP + GTP  (cytosol)
   Genes: YNK1 [YKL067W]

50. nucleoside diphosphate kinase ATPUDP, EC 2.7.4.6
   ATP + UDP ⇌ ADP + UTP  (cytosol)
   Genes: YNK1 [YKL067W]

51. ribonucleoside triphosphate reductase UTP, EC 1.17.4.2
   Reduced thioredoxin + UTP → dUTP + H2O + Oxidized thioredoxin  (cytosol)
   Genes: TRX1 [YLR043C] or TRX2 [YGR209C]

52. UTP diphosphohydrolase, EC 3.6.1.5
   2 H2O + UTP → 2 H + 2 Phosphate + UMP  (cytosol)
   Genes: YND1 [YER005W]

53. 5 nucleotidase dUMP, EC 3.1.3.5
   dUMP + H2O → Deoxyuridine + Phosphate  (cytosol)

54. 5 nucleotidase dCMP, EC 3.1.3.5
   dCMP + H2O → Deoxycytidine + Phosphate  (cytosol)

55. deoxycytidine deaminase, EC 3.5.4.14
   Deoxycytidine + H + H2O → Deoxyuridine + Ammonium  (cytosol)
   Genes: CDD1 [YLR245C]

56. 5 nucleotidase CMP, EC 3.1.3.5
   CMP + H2O → Cytidine + Phosphate  (cytosol)
   Genes: SDT1 [YGL224C]

57. cytidine kinase GTP, EC 2.7.1.213, 2.7.1.48
   Cytidine + GTP → CMP + GDP + H  (cytosol)
   Genes: URK1 [YNR012W]

58. 5 nucleotidase dTMP, EC 3.1.3.5
   dTMP + H2O → Phosphate + Thymidine  (cytosol)

59. 5 nucleotidase dAMP, EC 3.1.3.5
   dAMP + H2O → Deoxyadenosine + Phosphate  (cytosol)

60. Deoxyadenosine deaminase, EC 3.5.4.4
   Deoxyadenosine + H + H2O → Deoxyinosine + Ammonium  (cytosol)
   Genes: AAH1 [YNL141W]

61. 5 nucleotidase AMP, EC 3.1.3.5
   AMP + H2O → Adenosine + Phosphate  (cytosol)

62. Adenosine deaminase, EC 3.5.4.4
   Adenosine + H + H2O → Inosine + Ammonium  (cytosol)
   Genes: AAH1 [YNL141W]

63. adenosine kinase, EC 2.7.1.20
   Adenosine + ATP → ADP + AMP + H  (cytosol)
   Genes: ADO1 [YJR105W]

64. adenosine hydrolase, EC 3.2.2.8
   Adenosine + H2O → Adenine + D Ribose  (cytosol)
   Genes: URH1 [YDR400W]

65. nucleoside triphosphatase GTP, EC 3.6.1.15
   GTP + H2O → GDP + H + Phosphate  (cytosol)

66. ribonucleoside diphosphate reductase ADP, EC 1.17.4.1
   ADP + Reduced thioredoxin → dADP + H2O + Oxidized thioredoxin  (cytosol)
   Genes: ((RNR3 [YIL066C] and RNR2 [YJL026W]) and TRX1 [YLR043C]) or ((RNR3 [YIL066C] and RNR2 [YJL026W]) and TRX2 [YGR209C]) or ((RNR1 [YER070W] and RNR2 [YJL026W]) and TRX1 [YLR043C]) or ((RNR1 [YER070W] and RNR2 [YJL026W]) and TRX2 [YGR209C])

67. ribonucleoside diphosphate reductase nuclear, EC 1.17.4.1
   ADP + Reduced thioredoxin → dADP + H2O + Oxidized thioredoxin  (nucleus)
   Genes: ((RNR4 [YGR180C] and RNR3 [YIL066C]) and TRX1 [YLR043C]) or ((RNR4 [YGR180C] and RNR3 [YIL066C]) and TRX2 [YGR209C]) or ((RNR1 [YER070W] and RNR4 [YGR180C]) and TRX1 [YLR043C]) or ((RNR1 [YER070W] and RNR4 [YGR180C]) and TRX2 [YGR209C])

68. ribonucleoside diphosphate reductase GDP, EC 1.17.4.1
   GDP + Reduced thioredoxin → dGDP + H2O + Oxidized thioredoxin  (cytosol)
   Genes: ((RNR1 [YER070W] and RNR2 [YJL026W]) and TRX1 [YLR043C]) or ((RNR1 [YER070W] and RNR2 [YJL026W]) and TRX2 [YGR209C])

69. nucleoside diphosphatase dGDP, EC 3.6.1.6
   dGDP + H2O → dGMP + H + Phosphate  (cytosol)

70. 5 nucleotidase dGMP, EC 3.1.3.5
   dGMP + H2O → Deoxyguanosine + Phosphate  (cytosol)

71. nucleoside diphosphate kinase ATPdGDP, EC 2.7.4.6
   ATP + dGDP ⇌ ADP + dGTP  (cytosol)
   Genes: YNK1 [YKL067W]

72. nucleoside triphosphatase dGTP, EC 3.6.1.15
   dGTP + H2O → dGDP + H + Phosphate  (cytosol)

73. ribonucleoside diphosphate reductase GDP nuclear, EC 1.17.4.1
   GDP + Reduced thioredoxin → dGDP + H2O + Oxidized thioredoxin  (nucleus)
   Genes: ((RNR1 [YER070W] and RNR4 [YGR180C]) and TRX1 [YLR043C]) or ((RNR1 [YER070W] and RNR4 [YGR180C]) and TRX2 [YGR209C])

74. ribonucleoside diphosphate reductase CDP nuclear, EC 1.17.4.1
   CDP + Reduced thioredoxin → dCDP + H2O + Oxidized thioredoxin  (nucleus)
   Genes: ((RNR1 [YER070W] and RNR4 [YGR180C]) and TRX1 [YLR043C]) or ((RNR1 [YER070W] and RNR4 [YGR180C]) and TRX2 [YGR209C])

75. ribonucleoside diphosphate reductase UDP, EC 1.17.4.1
   Reduced thioredoxin + UDP → dUDP + H2O + Oxidized thioredoxin  (cytosol)
   Genes: ((RNR1 [YER070W] and RNR2 [YJL026W]) and TRX1 [YLR043C]) or ((RNR1 [YER070W] and RNR2 [YJL026W]) and TRX2 [YGR209C])

76. uridylate kinase dUMP, EC 2.7.4.13, 2.7.4.4, 2.7.4.9
   ATP + dUMP ⇌ ADP + dUDP  (cytosol)
   Genes: URA6 [YKL024C]

77. ribonucleoside diphosphate reductase UDP nuclear, EC 1.17.4.1
   Reduced thioredoxin + UDP → dUDP + H2O + Oxidized thioredoxin  (nucleus)
   Genes: ((RNR1 [YER070W] and RNR4 [YGR180C]) and TRX1 [YLR043C]) or ((RNR1 [YER070W] and RNR4 [YGR180C]) and TRX2 [YGR209C])

78. uridylate kinase dUMP nuclear, EC 2.7.4.13, 2.7.4.4, 2.7.4.9
   ATP + dUMP ⇌ ADP + dUDP  (nucleus)
   Genes: URA6 [YKL024C]

79. ribonucleoside triphosphate reductase ATP, EC 1.17.4.2
   ATP + Reduced thioredoxin → dATP + H2O + Oxidized thioredoxin  (cytosol)
   Genes: TRX1 [YLR043C] or TRX2 [YGR209C]

80. ribonucleoside triphosphate reductase GTP, EC 1.17.4.2
   GTP + Reduced thioredoxin → dGTP + H2O + Oxidized thioredoxin  (cytosol)
   Genes: TRX1 [YLR043C] or TRX2 [YGR209C]

81. UMP kinase nuclear, EC 2.7.4.14, 2.7.4.22, 2.7.4.4
   ATP + UMP ⇌ ADP + UDP  (nucleus)
   Genes: URA6 [YKL024C]

82. adentylate kinase ITP
   AMP + ITP ⇌ ADP + IDP  (cytosol)
   Genes: ADK1 [YDR226W]

83. nucleoside diphosphate kinase ATPIDP, EC 2.7.4.6
   ATP + IDP ⇌ ADP + ITP  (cytosol)
   Genes: YNK1 [YKL067W]